AGORA2 Lactobacillus paracasei subsp tolerans Lpl7: Lipopolysaccharide biosynthesis
Organism: Lactobacillus paracasei subsp tolerans Lpl7
3 reactions and 5 genes.
Reactions are grouped by the subsystem they have in other AGORA2 strains.

1. D-glycero-D-manno-heptose 1,7-bisphosphate phosphatase, EC 3.1.3.82, 3.1.3.83
   D-Glycero-D-manno-heptose 1,7-bisphosphate + H2O → D-Glycero-D-manno-heptose 1-phosphate + phosphate  (cytoplasm)
   Genes: LPL7_RS08215 or WP_003581493.1
   MetaNetX MNXR2786

2. 3-deoxy-manno-octulosonate cytidylyltransferase, EC 2.7.7.38
   CTP + 3-Deoxy-D-manno-2-octulosonate → CMP-3-deoxy-D-manno-octulosonate + Diphosphate  (cytoplasm)
   Genes: WP_003565800.1 or LPL7_RS12665
   MetaNetX MNXR69298

3. dTDP-4-dehydrorhamnose reductase, reversible, EC 1.1.1.133
   dTDP-4-dehydro-6-deoxy-L-mannose(2-) + H+ + NADPH ⇌ dTDP-L-rhamnose + NADP+  (cytoplasm)
   Genes: LPL7_RS09635 or LPL7_RS09635
   MetaNetX MNXR69950

Genes: LPL7_RS08215, WP_003581493.1, WP_003565800.1, LPL7_RS12665, LPL7_RS09635